Exchange and demand reactions in Streptococcus pneumoniae TCH8431/19A
Subsystem of 525381.4 (emmamglass/PATHGENN), a genome-scale metabolic model of Streptococcus pneumoniae TCH8431/19A. It holds 49 reactions.

Boundary reactions, extracellular, both ways: Co2+; Deoxycytidine; L-Leucine; Sulfate; Sulfite; L-Proline; Mn2+; BIOT; L-Methionine; Fe2+; L-Cysteine; Riboflavin; PAN; L-Tyrosine; K+; Na+; Cl-; Nitrite; Phosphate; Thyminose; Folate; L-Histidine; Nitrate; Ca2+; Pyridoxol; L-Phenylalanine; Mg; L-Tryptophan; L-Valine; Nicotinamide; Citrulline; Adenosine; Thiamin; H+; H2O; D-glucose-6-phosphate; L-Alanine; L-Arginine; L-Asparagine; L-Aspartate; L-Glutamine; L-Glutamate; Glycine; L-Isoleucine; L-Lysine; L-Serine; L-Threonine; D-Glucose.

Boundary reactions, cytosol, leaves the system: Biomass.